One subsystem of blankName (saracardoso/Metabolic_Models), a genome-scale metabolic model of Homo sapiens: 19 reactions and 33 genes.

1. MAR07197
   [protein] + serine -> [protein]-L-serine + H2O  (cytosol) Closed in the default model.

2. MAR07436, EC 2.4.1.41
   [protein]-L-serine + UDP-N-acetyl-D-galactosamine -> H+ + Tn-antigen + UDP  (Golgi apparatus)
   Genes: GALNT16 or GALNTL5 or GALNT7 or GALNT18 or GALNT3 or GALNT12 or GALNT8 or GALNT15 or GALNT5 or GALNT6 or GALNT1 or GALNT2 or GALNT13 or GALNT14 or GALNT10 or GALNTL6 or GALNT11 or GALNT9 or GALNT17 or GALNT4 or POC1B-GALNT4
   KEGG R05907; MetaNetX MNXR100001, MNXR109937

3. MAR07174, EC 2.4.1.147
   Tn-antigen + UDP-N-acetylglucosamine -> core 3 + H+ + UDP  (Golgi apparatus)
   Genes: B3GNT6
   KEGG R05909; MetaNetX MNXR96855

4. MAR07175, EC 2.4.1.148
   core 3 + UDP-N-acetylglucosamine -> core 4 + H+ + UDP  (Golgi apparatus)
   Genes: GCNT3 or B3GNT6
   KEGG R05915; MetaNetX MNXR96856

5. MAR07180, EC 2.4.1.102
   Tn-antigen + UDP-N-acetylglucosamine -> G00031 + H+ + UDP  (Golgi apparatus)
   Genes: GCNT3 or GCNT4 or GCNT1
   KEGG R05910; MetaNetX MNXR109938

6. MAR07181, EC 2.4.1.-
   G00031 + UDP-galactose -> G00032 + H+ + UDP  (Golgi apparatus)
   Genes: B4GALT5
   KEGG R07628; MetaNetX MNXR111230

7. MAR07183, EC 2.4.99.3
   CMP-N-acetylneuraminate + Tn-antigen -> CMP + H+ + sialyl-Tn antigen  (Golgi apparatus)
   Genes: ST6GALNAC1
   KEGG R05911; MetaNetX MNXR102026

8. MAR07438, EC 2.4.1.122
   Tn-antigen + UDP-galactose -> H+ + T-antigen + UDP  (Golgi apparatus)
   Genes: C1GALT1 or C1GALT1C1
   KEGG R05908; MetaNetX MNXR101800

9. MAR07171, EC 2.4.99.4
   CMP-N-acetylneuraminate + T-antigen -> CMP + H+ + sialyl-T antigen  (Golgi apparatus)
   Genes: ST3GAL1 or ST3GAL4 or ST3GAL2
   KEGG R05913; MetaNetX MNXR104147, MNXR108986

10. MAR07172, EC 2.4.99.3
   CMP-N-acetylneuraminate + sialyl-T antigen -> CMP + disialyl-T antigen + H+  (Golgi apparatus)
   Genes: ST6GALNAC1
   KEGG R05914; MetaNetX MNXR102025, MNXR109939

11. MAR07440, EC 2.4.1.102
   T-antigen + UDP-N-acetylglucosamine -> core 2 + H+ + UDP  (Golgi apparatus)
   Genes: GCNT3 or GCNT4 or GCNT1
   MetaNetX MNXR96854

12. MAR08255, EC 2.4.1.-
   core 2 + UDP-N-acetylglucosamine -> glcnac-alpha-1,4-core 2 + H+ + UDP  (Golgi apparatus)
   Genes: A4GNT
   MetaNetX MNXR95131 Closed in the default model.

13. MAR08254, EC 2.4.1.-
   T-antigen + UDP-N-acetylglucosamine -> glcnac-alpha-1,4-core 1 + H+ + UDP  (Golgi apparatus)
   Genes: A4GNT
   MetaNetX MNXR95130 Closed in the default model.

14. MAR08256
   Tn-antigen + UDP-N-acetyl-D-galactosamine -> core 5 + H+ + UDP  (Golgi apparatus)
   MetaNetX MNXR96858 Closed in the default model.

15. MAR08257
   Tn-antigen + UDP-N-acetylglucosamine -> core 6 + H+ + UDP  (Golgi apparatus)
   Genes: GCNT1
   MetaNetX MNXR96859 Closed in the default model.

16. MAR08258
   core 6 + UDP-galactose -> F1alpha + H+ + UDP  (Golgi apparatus)
   MetaNetX MNXR101801 Closed in the default model.

17. MAR08260
   Tn-antigen + UDP-N-acetyl-D-galactosamine -> core 7 + H+ + UDP  (Golgi apparatus)
   MetaNetX MNXR96860 Closed in the default model.

18. MAR08261
   Tn-antigen + UDP-galactose -> core 8 + H+ + UDP  (Golgi apparatus)
   MetaNetX MNXR96863 Closed in the default model.

19. Galnac Transferase, Golgi Apparatus, EC 2.4.1.41
   UDP-N-acetyl-D-galactosamine + Protein-Linked Serine Or Threonine Residue (O-Glycosylation Site) -> H+ + Tn-antigen + UDP  (Golgi apparatus)
   Genes: GALNT7 or GALNT3 or GALNT12 or GALNT8 or GALNT15 or GALNT5 or GALNT6 or GALNT1 or GALNT2 or GALNT13 or GALNT14 or GALNT10 or GALNT11 or GALNT9 or GALNT4
   Evidence: PMID 10767557, 12417297, 12507512, 12634319, 15147861, 9765313
   MetaNetX MNXR100001

Genes: ST3GAL1, ST3GAL4, ST3GAL2, ST6GALNAC1, B3GNT6, GCNT3, GCNT4, GCNT1, B4GALT5, GALNT16, GALNTL5, GALNT7, GALNT18, GALNT3, GALNT12, GALNT8, GALNT15, GALNT5, GALNT6, GALNT1, GALNT2, GALNT13, GALNT14, GALNT10, GALNTL6, GALNT11, GALNT9, GALNT17, GALNT4, POC1B-GALNT4, C1GALT1, C1GALT1C1, A4GNT

Subsystem: O-glycan metabolism